stearate biosynthesis I (animals and fungi) in an organism or community that the file does not name
Subsystem of filtered-Reactions.tbl (DriesClose/Validation-PaRMMoSaHN), a genome-scale metabolic model of an organism or community that the file does not name. It holds 33 reactions.

1. Butanoate:CoA ligase (AMP-forming) (rxn00873_c0), EC 6.2.1.3
   ATP + CoA + Butyrate => PPi + H+ + AMP + Butyryl-CoA  (cytosol)

2. Palmitate:CoA ligase (AMP-forming) (rxn00947_c0), EC 6.2.1.3
   ATP + CoA + Palmitate => PPi + H+ + AMP + Palmitoyl-CoA  (cytosol)

3. FACOAL140(ISO) (rxn05247_c0), EC 6.2.1.3
   ATP + CoA + fa1 => PPi + AMP + fa1coa  (cytosol)

4. FACOAL150(anteiso) (rxn05248_c0), EC 6.2.1.3
   ATP + CoA + fa4 => PPi + AMP + fa4coa  (cytosol)

5. FACOAL150(ISO) (rxn05249_c0), EC 6.2.1.3
   ATP + CoA + fa3 => PPi + AMP + fa3coa  (cytosol)

6. FACOAL160(ISO) (rxn05250_c0), EC 6.2.1.3
   ATP + CoA + fa6 => PPi + AMP + fa6coa  (cytosol)

7. FACOAL170(anteiso) (rxn05251_c0), EC 6.2.1.3
   ATP + CoA + fa12 => PPi + AMP + fa12coa  (cytosol)

8. FACOAL170(ISO) (rxn05252_c0), EC 6.2.1.3
   ATP + CoA + fa11 => PPi + AMP + fa11coa  (cytosol)

9. acyl-coenzyme A ligase (rxn05736_c0), EC 6.2.1.3
   ATP + CoA + Myristic acid => PPi + H+ + AMP + Myristoyl-CoA  (cytosol)

10. fatty-acid-CoA ligase (decanoate transport via vectoral Co-A coupling) (rxn08448_c0), EC 6.2.1.3
   ATP [cytosol] + CoA [cytosol] + H+ [extracellular space] + Decanoate [extracellular space] => PPi [cytosol] + 2 H+ [cytosol] + AMP [cytosol] + Decanoyl-CoA [cytosol]

11. fatty-acid-CoA ligase (dodecanoate transport via vectoral Co-A coupling) (rxn08449_c0), EC 6.2.1.3
   ATP [cytosol] + CoA [cytosol] + H+ [extracellular space] + ddca [extracellular space] => PPi [cytosol] + 2 H+ [cytosol] + AMP [cytosol] + Lauroyl-CoA [cytosol]

12. fatty-acid-CoA ligase (tetradecanoate transport via vectoral Co-A coupling) (rxn08450_c0), EC 6.2.1.3
   ATP [cytosol] + CoA [cytosol] + H+ [extracellular space] + Myristic acid [extracellular space] => PPi [cytosol] + 2 H+ [cytosol] + AMP [cytosol] + Myristoyl-CoA [cytosol]

13. fatty-acid-CoA ligase (tetradecenoate transport via vectoral Co-A coupling) (rxn08451_c0), EC 6.2.1.3
   ATP [cytosol] + CoA [cytosol] + H+ [extracellular space] + tetradecenoate [extracellular space] => PPi [cytosol] + H+ [cytosol] + AMP [cytosol] + Tetradecenoyl-CoA [cytosol]

14. fatty-acid-CoA ligase (hexadecanoate transport via vectoral Co-A coupling) (rxn08452_c0), EC 6.2.1.3
   ATP [cytosol] + CoA [cytosol] + H+ [extracellular space] + Palmitate [extracellular space] => PPi [cytosol] + 2 H+ [cytosol] + AMP [cytosol] + Palmitoyl-CoA [cytosol]

15. fatty-acid-CoA ligase (hexadecenoate transport via vectoral Co-A coupling) (rxn08453_c0), EC 6.2.1.3
   ATP [cytosol] + CoA [cytosol] + H+ [extracellular space] + hexadecenoate [extracellular space] => PPi [cytosol] + H+ [cytosol] + AMP [cytosol] + Hexadecenoyl-CoA [cytosol]

16. fatty-acid-CoA ligase (octadecanoate transport via vectoral Co-A coupling) (rxn08454_c0), EC 6.2.1.3
   ATP [cytosol] + CoA [cytosol] + H+ [extracellular space] + ocdca [extracellular space] => PPi [cytosol] + 2 H+ [cytosol] + AMP [cytosol] + strcoa [cytosol]

17. fatty-acid-CoA ligase (octadecenoate transport via vectoral Co-A coupling) (rxn08455_c0), EC 6.2.1.3
   ATP [cytosol] + CoA [cytosol] + H+ [extracellular space] + octadecenoate [extracellular space] => PPi [cytosol] + H+ [cytosol] + AMP [cytosol] + Octadecenoyl-CoA [cytosol]

18. fatty-acid-CoA ligase (hexanoate transport via vectoral Co-A coupling) (rxn08456_c0), EC 6.2.1.3
   ATP [cytosol] + CoA [cytosol] + H+ [extracellular space] + Hexanoate [extracellular space] => PPi [cytosol] + 2 H+ [cytosol] + AMP [cytosol] + Hexanoyl-CoA [cytosol]

19. fatty-acid-CoA ligase (octanoate transport via vectoral Co-A coupling) (rxn08457_c0), EC 6.2.1.3
   ATP [cytosol] + CoA [cytosol] + H+ [extracellular space] + octanoate [extracellular space] => PPi [cytosol] + 2 H+ [cytosol] + AMP [cytosol] + Octanoyl-CoA [cytosol]

20. octanoyl-CoA ligase (rxn09444_c0), EC 6.2.1.3
   ATP + CoA + octanoate => PPi + H+ + AMP + Octanoyl-CoA  (cytosol)

21. fatty-acid--CoA ligase (octadecynoate) (rxn09447_c0), EC 6.2.1.3
   ATP + CoA + octadecynoate => PPi + AMP + Octadecynoyl-CoA  (cytosol)

22. acyl-coenzyme A ligase (rxn09449_c0), EC 6.2.1.3
   ATP + CoA + ocdca => PPi + H+ + AMP + strcoa  (cytosol)

23. acyl-coenzyme A ligase (rxn09452_c0), EC 6.2.1.3
   ATP + CoA + ddca => PPi + H+ + AMP + Lauroyl-CoA  (cytosol)

24. fatty-acid--CoA ligase (decanoate), peroxisomal (rxn09453_c0), EC 6.2.1.3
   ATP + CoA + Decanoate => PPi + H+ + AMP + Decanoyl-CoA  (cytosol)

25. fatty-acid--CoA ligase (Iso-C16:1) (rxn10019_c0), EC 6.2.1.3
   ATP + CoA + Fatty acid (Iso-C16:1) <=> PPi + H+ + AMP + Iso-C16:1 CoA  (cytosol)

26. fatty-acid--CoA ligase (anteiso-C17:1) (rxn10020_c0), EC 6.2.1.3
   ATP + CoA + Fatty acid (Anteiso-C17:1) <=> PPi + H+ + AMP + Anteiso-C17:1 CoA  (cytosol)

27. fatty-acid--CoA ligase (Iso-C17:1) (rxn10021_c0), EC 6.2.1.3
   ATP + CoA + Fatty acid (Iso-C17:1) <=> PPi + H+ + AMP + Iso-C17:1 CoA  (cytosol)

28. fatty-acid--CoA ligase (Iso-C14:0) (rxn10404_c0), EC 6.2.1.3
   ATP + CoA + fa1 => PPi + AMP + Iso-C14:0 CoA  (cytosol)

29. fatty-acid--CoA ligase (anteiso-C15:0) (rxn10405_c0), EC 6.2.1.3
   ATP + CoA + fa4 => PPi + AMP + Anteiso-C15:0 CoA  (cytosol)

30. fatty-acid--CoA ligase (Iso-C15:0) (rxn10406_c0), EC 6.2.1.3
   ATP + CoA + fa3 => PPi + AMP + Iso-C15:0 CoA  (cytosol)

31. fatty-acid--CoA ligase (Iso-C16:0) (rxn10407_c0), EC 6.2.1.3
   ATP + CoA + fa6 => PPi + AMP + Iso-C16:0 CoA  (cytosol)

32. fatty-acid--CoA ligase (Iso-C17:0) (rxn10409_c0), EC 6.2.1.3
   ATP + CoA + fa11 => PPi + AMP + Iso-C17:0 CoA  (cytosol)

33. acyl coa transferase (c18:1(c9)) (rxn12282_c0), EC 6.2.1.3
   ATP + CoA + Oleate => PPi + H+ + AMP + cis-octadec-9-enoyl-coa  (cytosol)